Folate metabolism in Helicobacter pylori Hp A 8
Subsystem of AGORA2 Helicobacter pylori Hp A 8, a genome-scale metabolic model of Helicobacter pylori Hp A 8, version 2.01. It holds 25 reactions and 20 genes.
Reactions are grouped by the subsystem they have in other AGORA2 strains.

- chorismate + L-glutamine → 4-amino-4-deoxychorismate + L-glutamate in the cytoplasm. 4-amino-4-deoxychorismate synthase (EC 2.6.1.85), encoded by 992053.3.1101_21.peg or 992053.3.197_22.peg. MetaNetX MNXR30623.
- 4-amino-4-deoxychorismate → 4-Aminobenzoate + H+ + Pyruvate in the cytoplasm. 4-aminobenzoate synthase (EC 4.1.3.38), encoded by 992053.3.197_22.peg. MetaNetX MNXR467.
- 2-Amino-4-hydroxy-6-hydroxymethyl-7,8-dihydropteridine + 4-Aminobenzoate → Dihydropteroate + H2O in the cytoplasm. dihydropteroate synthase (EC 2.5.1.15), encoded by DV54_RS07435 or WP_000636096.1 or WP_000762567.1. MetaNetX MNXR1587.
- ATP + Dihydropteroate + L-glutamate → ADP + 7,8-Dihydrofolate + H+ + phosphate in the cytoplasm. dihydrofolate synthase (EC 6.3.2.12), encoded by 992053.3.1552_11_19.peg. MetaNetX MNXR32670.
- 7,8-Dihydrofolate + NADP+ ⇌ Folate + NADPH in the cytoplasm. dihydrofolate reductase (EC 1.5.1.3), encoded by DV54_RS07435. MetaNetX MNXR2269.
- 7,8-Dihydrofolate + H+ + NADPH ⇌ NADP+ + 5,6,7,8-Tetrahydrofolate in the cytoplasm. Dihydrofolate Reductase (EC 1.5.1.3), encoded by 992053.3.1048_13.peg. Rhea 15012; KEGG R00939; MetaNetX MNXR97401.
- 5-formyltetrahydrofolate(2-) + L-glutamate ⇌ H+ + N-Formyl-L-glutamate + 5,6,7,8-Tetrahydrofolate in the cytoplasm. 5-Formyltetrahydrofolate:L-glutamate N-formiminotransferase, encoded by DV54_RS06950 or WP_001223459.1.
- ATP + L-glutamate + 5,6,7,8-Tetrahydrofolate → ADP + H+ + phosphate + Tetrahydrofolyl-[Glu](2) in the cytoplasm. TetrahydrofolateL-glutamate gamma-ligase (ADP-forming) (EC 6.3.2.17), encoded by 992053.3.1552_11_19.peg. MetaNetX MNXR82872.
- 5-Formiminotetrahydrofolate + L-glutamate ⇌ N-Formimidoyl-L-glutamate + H+ + 5,6,7,8-Tetrahydrofolate in the cytoplasm. Glutamate formiminotransferase (EC 2.1.2.5) @ Glutamate formyltransferase, encoded by DV54_RS06950 or WP_001223459.1. MetaNetX MNXR32839.
- 2-Amino-4-hydroxy-6-hydroxymethyl-7,8-dihydropteridine diphosphate + 4-Aminobenzoate → Dihydropteroate + Diphosphate in the cytoplasm. dihydropteroate synthase (EC 2.5.1.15), encoded by 992053.3.1048_13.peg. MetaNetX MNXR69004.
- 10-Formyltetrahydrofolate + ATP + 4 L-glutamate → 10-formyltetrahydrofolate-[Glu](5) + ADP + 3 H2O + H+ + phosphate in the cytoplasm. Folylpolyglutamate Synthetase (10Fthf) (EC 6.3.2.17), encoded by DV54_RS09735 and DV54_RS09735. MetaNetX MNXR81305.
- meso-2,6-Diaminoheptanedioate + H2O + NADP+ ⇌ H+ + L-2-Amino-6-oxopimelate + NADPH + Ammonium in the cytoplasm. Meso-diaminopimelate D-dehydrogenase (EC 1.4.1.16), encoded by 992053.3.194.peg. MetaNetX MNXR93769.
- 7,8-dihydroneopterin 3-triphosphate(4-) + H2O → Dihydroneopterin monophosphate + H+ + Diphosphate in the cytoplasm. Dihydroneopterin triphosphate pyrophosphatase (EC 3.6.1.-), no gene assigned. MetaNetX MNXR1717.
- Dihydroneopterin monophosphate + H2O → Dihydroneopterin + phosphate in the cytoplasm. Dihydroneopterin monophosphate dephosphorylase (EC 3.6.1.-), no gene assigned. MetaNetX MNXR1716.
- Dihydroneopterin → 2-Amino-4-hydroxy-6-hydroxymethyl-7,8-dihydropteridine + glycolaldehyde in the cytoplasm. dihydroneopterin aldolase (EC 4.1.2.25), encoded by 992053.3.1490_7.peg or 992053.3.704_7.peg. MetaNetX MNXR1567.
- 2-Amino-4-hydroxy-6-hydroxymethyl-7,8-dihydropteridine + ATP → 2-Amino-4-hydroxy-6-hydroxymethyl-7,8-dihydropteridine diphosphate + AMP + H+ in the cytoplasm. 2-amino-4-hydroxy-6-hydroxymethyldihydropteridine diphosphokinase (EC 2.7.6.3), encoded by 992053.3.313.peg. MetaNetX MNXR55638.
- 5-formyltetrahydrofolate(2-) + ATP → ADP + 5,10-Methenyltetrahydrofolate + phosphate in the cytoplasm. 5-Formethyltetrahydrofolate Cyclo-Ligase (EC 6.3.3.2), encoded by WP_000816560.1 or DV54_RS05515. Rhea 10491; KEGG R02301; MetaNetX MNXR99668.
- H2O + 5,10-Methenyltetrahydrofolate ⇌ 10-Formyltetrahydrofolate + H+ in the cytoplasm. Methenyltetrahydrofolate Cyclohydrolase (EC 3.5.4.9), encoded by DV54_RS04625 and DV54_RS04625. Rhea 23703; KEGG R01655; MetaNetX MNXR101748.
- 10-Formyltetrahydrofolate + H2O → Formate + H+ + 5,6,7,8-Tetrahydrofolate in the cytoplasm. formyltetrahydrofolate deformylase (EC 3.5.1.10), encoded by WP_001885219.1 or DV54_RS09080. MetaNetX MNXR2317.
- 5,10-Methylenetetrahydrofolate + NADP+ ⇌ 5,10-Methenyltetrahydrofolate + NADPH in the cytoplasm. Methylenetetrahydrofolate Dehydrogenase (NADP) (EC 1.5.1.5), encoded by DV54_RS04625 and DV54_RS04625. Rhea 22815; KEGG R01220; MetaNetX MNXR101749.
- GTP + H2O → Formamidopyrimidine nucleoside triphosphate in the cytoplasm. GTP 7, 8-8, 9-Dihydrolase (EC 3.5.4.16), encoded by DV54_RS06345. MetaNetX MNXR2834.
- Formamidopyrimidine nucleoside triphosphate + H2O → 2,5-Diaminopyrimidine nucleoside triphosphate + Formate + H+ in the cytoplasm. Formamidopyrimidine Nucleoside Triphosphate 7, 8-8, 9-Dihydrolase (EC 3.5.4.16), encoded by DV54_RS06345. MetaNetX MNXR85297.
- 2,5-Diaminopyrimidine nucleoside triphosphate → 2,5-Diamino-6-(5-triphosphoryl-3,4-trihydroxy-2-oxopentyl)- amino-4-oxopyrimidine in the cytoplasm. GTP 7, 8-8, 9-Dihydrolase (EC 3.5.4.16), encoded by DV54_RS06345. MetaNetX MNXR74388.
- 7,8-dihydroneopterin 3-triphosphate(4-) + H2O → 2,5-Diamino-6-(5-triphosphoryl-3,4-trihydroxy-2-oxopentyl)- amino-4-oxopyrimidine in the cytoplasm. 2-Amino-4-Hydroxy-6- (Erythro-1, 2, 3-Trihydroxypropyl) Dihydropteridine Triphosphate 7, 8-8, 9-Dihydrolase (EC 3.5.4.16), encoded by DV54_RS06345. MetaNetX MNXR74304.
- 5-Methyltetrahydrofolate + NAD+ ⇌ 2 H+ + 5,10-Methylenetetrahydrofolate + NADH in the cytoplasm. 5-Methyltetrahydrofolate:NAD+ Oxidoreductase / Ec:1.5.1.20, no gene assigned. MetaNetX MNXR3644.